Cardiolipin Biosynthesis CL(a-13:0/a-13:0/a-17:0/18:2(9Z,11Z))[rac] (SMP0541442)

Organism: Bos taurus
Category: Metabolite Pathway / Metabolic
Propagated by homology from SMP0356211

Description:
Cardiolipin (CL) is an important component of the inner mitochondrial membrane where it constitutes about 20% of the total lipid composition. It is essential for the optimal function of numerous enzymes that are involved in mitochondrial energy metabolism (Wikipedia). Cardiolipin biosynthesis occurs mainly in the mitochondria, but there also exists an alternative synthesis route for CDP-diacylglycerol that takes place in the endoplasmic reticulum. This second route may supplement this pathway. All membrane-localized enzymes are coloured dark green in the image. First, dihydroxyacetone phosphate (or glycerone phosphate) from glycolysis is used by the cytosolic enzyme glycerol-3-phosphate dehydrogenase [NAD(+)] to synthesize sn-glycerol 3-phosphate. Second, the mitochondrial outer membrane enzyme glycerol-3-phosphate acyltransferase esterifies an acyl-group to the sn-1 position of sn-glycerol 3-phosphate to form 1-acyl-sn-glycerol 3-phosphate (lysophosphatidic acid or LPA). Third, the enzyme 1-acyl-sn-glycerol-3-phosphate acyltransferase converts LPA into phosphatidic acid (PA or 1,2-diacyl-sn-glycerol 3-phosphate) by esterifying an acyl-group to the sn-2 position of the glycerol backbone. PA is then transferred to the inner mitochondrial membrane to continue cardiolipin synthesis. Fourth, magnesium-dependent phosphatidate cytidylyltransferase catalyzes the conversion of PA into CDP-diacylglycerol. Fifth, CDP-diacylglycerol--glycerol-3-phosphate 3-phosphatidyltransferase synthesizes phosphatidylglycerophosphate (PGP). Sixth, phosphatidylglycerophosphatase and protein-tyrosine phosphatase dephosphorylates PGP to form phosphatidylglycerol (PG). Last, cardiolipin synthase catalyzes the synthesis of cardiolipin by transferring a phosphatidyl group from a second CDP-diacylglycerol to PG. It requires a divalent metal cation cofactor.

Reactions among these elements:
1. Dihydroxyacetone phosphate + NADH => Glycerol 3-phosphate + NAD; enzyme: Glycerol-3-phosphate dehydrogenase [NAD(+)], cytoplasmic (GPD1)
2. Anteisotridecanoyl-CoA + Glycerol 3-phosphate => Coenzyme A + LysoPA(a-13:0/0:0); enzyme: Glycerol-3-phosphate acyltransferase
3. LysoPA(a-13:0/0:0) + Anteisotridecanoyl-CoA => PA(a-13:0/a-13:0) + Coenzyme A; enzyme: 1-Acyl-sn-glycerol-3-phosphate acyltransferase epsilon
4. Cytidine triphosphate + PA(a-13:0/a-13:0) => Pyrophosphate + CDP-DG(a-13:0/a-13:0); enzyme: Phosphatidate cytidylyltransferase 2
5. CDP-DG(a-13:0/a-13:0) + Glycerol 3-phosphate => PGP(a-13:0/a-13:0) + Cytidine monophosphate; enzyme: CDP-diacylglycerol--glycerol-3-phosphate 3-phosphatidyltransferase, mitochondrial

Proteins:
Glycerol-3-phosphate dehydrogenase [NAD(+)], cytoplasmic (GPD1, Q5EA88); Glycerol-3-phosphate dehydrogenase [NAD(+)], cytoplasmic (GPD1, Q2HJE6); Phosphatidate cytidylyltransferase 2 (CDS2, A0JNC1); CDP-diacylglycerol--glycerol-3-phosphate 3-phosphatidyltransferase, mitochondrial (PGS1, Q2KJ28); Glycerol-3-phosphate acyltransferase; 1-Acyl-sn-glycerol-3-phosphate acyltransferase epsilon; Phosphatidylglycerophosphatase and protein-tyrosine phosphatase 1; Cardiolipin synthase

Genes in the diagram:
GPAM, AGPAT4, PTPMT1, CRLS1

Metabolites:
Anteisotridecanoyl-CoA; CDP-DG(a-13:0/a-13:0); CDP-DG(a-17:0/18:2(9Z,11Z)); Coenzyme A; Cytidine monophosphate; Cytidine triphosphate; Dihydroxyacetone phosphate; Glycerol 3-phosphate; Hydrogen Ion; LysoPA(a-13:0/0:0); NAD; NADH; PA(a-13:0/a-13:0); PG(16:0/16:0); PGP(a-13:0/a-13:0); Phosphate; Pyrophosphate; Water

References:
PMID 16305752, PMID 16276094, PMID 19393038